Glycerophospholipid metabolism in Neisseria flavescens SK114
Subsystem of AGORA2 Neisseria flavescens SK114, a genome-scale metabolic model of Neisseria flavescens SK114, version 2.01. It holds 133 reactions and 20 genes.
Reactions are grouped by the subsystem they have in other AGORA2 strains.

reaction | equation | compartment | EC | gene rule | PMID
14-methyl-hexa-decanoyl-ACP[acyl-carrier-protein] transferase | 14-methyl-hexa-decanoyl-ACP + CoA <-> acyl carrier protein + fa12coa,Anteiso-C17:0 CoA Anteisoheptadecanoyl-CoA | cytoplasm | 2.3.1.180 | g.2606.peg.1747 | -
2-methylbutanoyl-CoA[acyl-carrier-protein] transferase | 2-methylbutanoyl-CoA(4-) + acyl carrier protein <-> 2-methylbutanoyl-ACP,2-methylbutyryl-ACP + CoA | cytoplasm | 2.3.1.180 | g.2606.peg.1747 | -
12-methyl-tetra-decanoyl-ACP[acyl-carrier-protein] transferase | 12-methyl-tetra-decanoyl-ACP + CoA <-> acyl carrier protein + fa4coa,Anteiso-C15:0 CoA Anteisopentadecanoyl-CoA | cytoplasm | 2.3.1.180 | g.2606.peg.1747 | -
2-methylpropionyl-CoA[acyl-carrier-protein] transferase | acyl carrier protein + isobutyryl-CoA(4-) <-> 2-methylpropionyl-ACP,isobutyryl-ACP + CoA | cytoplasm | 2.3.1.180 | g.2606.peg.1747 | -
14-methyl-pentadecanoyl-ACP[acyl-carrier-protein] transferase | 14-methyl-pentadecanoyl-ACP + CoA <-> acyl carrier protein + fa6coa,Iso-C16:0 CoA Isohexadecanoyl-CoA | cytoplasm | 2.3.1.180 | g.2606.peg.1747 | -
15-methyl-hexa-decanoyl-ACP[acyl-carrier-protein] transferase | 15-methyl-hexa-decanoyl-ACP + CoA <-> acyl carrier protein + fa11coa, Iso-C17:0 CoA Isoheptadecanoyl-CoA | cytoplasm | 2.3.1.180 | g.2606.peg.1747 | -
13-methyl-tetra-decanoyl-ACP[acyl-carrier-protein] transferase | 13-methyl-tetra-decanoyl-ACP + CoA <-> acyl carrier protein + fa3coa,Iso-C15:0 CoA Isopentadecanoyl-CoA | cytoplasm | 2.3.1.180 | g.2606.peg.1747 | -
12-methyl-tridecanoyl-ACP[acyl-carrier-protein] transferase | 12-methyl-tridecanoyl-ACP + CoA <-> acyl carrier protein + fa1coa,Iso-C14:0 CoA Isotetradecanoyl-CoA | cytoplasm | 2.3.1.180 | g.2606.peg.1747 | -
3-methylbutanoyl-CoA[acyl-carrier-protein] transferase | acyl carrier protein + Isovaleryl-CoA <-> 3-methylbutanoyl-ACP,isovaleryl-ACP + CoA | cytoplasm | 2.3.1.180 | g.2606.peg.1747 | -
hexadecanoyl-ACP[acyl-carrier-protein] transferase | CoA + Palmitoyl-ACP (n-C16:0ACP) <-> acyl carrier protein + Palmitoyl-CoA (n-C16:0CoA) | cytoplasm | 2.3.1.180 | g.2606.peg.1747 | -
stearyl-ACP[acyl-carrier-protein] transferase | CoA + Octadecanoyl-ACP (n-C18:0ACP) <-> acyl carrier protein + Stearoyl-CoA (n-C18:0CoA) | cytoplasm | 2.3.1.180 | g.2606.peg.1747 | -
tetradecanoyl-ACP[acyl-carrier-protein] transferase | CoA + Myristoyl-ACP (n-C14:0ACP) <-> acyl carrier protein + Tetradecanoyl-CoA (n-C14:0CoA) | cytoplasm | 2.3.1.180 | g.2606.peg.1747 | -
myristoyl-1-acylglycerol-3-phosphate O-acyltransferase | 1-tetradecanoyl-sn-glycerol 3-phosphate + Tetradecanoyl-CoA (n-C14:0CoA) -> CoA + 1,2-ditetradecanoyl-sn-glycerol 3-phosphate | cytoplasm | 2.3.1.51 | g.2606.peg.876 or g.2606.peg.710 or g.2606.peg.1734 or g.2606.peg.1422 | -
CDP-diacylglycerol synthetase (n-C14:0) | CTP + H+ + 1,2-ditetradecanoyl-sn-glycerol 3-phosphate -> CDP-1,2-ditetradecanoylglycerol + Diphosphate | cytoplasm | 2.7.7.41 | g.2606.peg.274 or g.2606.peg.1568 | -
Phosphatidylglycerol synthase (n-C14:0) | CDP-1,2-ditetradecanoylglycerol + Glycerol 3-phosphate -> CMP + H+ + Phosphatidylglycerophosphate (ditetradecanoyl, n-C14:0) | cytoplasm | 2.7.8.5 | g.2606.peg.1965 or g.2606.peg.1247 | -
phosphatidylglycerol phosphate phosphatase (n-C14:0) | H2O + Phosphatidylglycerophosphate (ditetradecanoyl, n-C14:0) -> Phosphatidylglycerol (ditetradecanoyl, n-C14:0) + phosphate | cytoplasm | 3.1.3.27 | g.2606.peg.707 | -
myristoyl-cardiolipin synthase | 2 Phosphatidylglycerol (ditetradecanoyl, n-C14:0) <-> cardiolipin (tetratetradecanoyl, n-C14:0) + Glycerol | cytoplasm | 2.7.8.- | g.2606.peg.20 or g.2606.peg.684 | -
palmitoyl-cardiolipin synthase | 2 Phosphatidylglycerol (dihexadecanoyl, n-C16:0) <-> cardiolipin (tetrahexadecanoyl, n-C16:0) + Glycerol | cytoplasm | 2.7.8.- | g.2606.peg.20 or g.2606.peg.684 | -
stearoyl-cardiolipin synthase | 2 Phosphatidylglycerol (dioctadecanoyl, n-C18:0) <-> cardiolipin (tetraoctadecanoyl, n-C18:0) + Glycerol | cytoplasm | 2.7.8.- | g.2606.peg.684 or g.2606.peg.20 | -
anteisopentadecanoyl-cardiolipin synthase | 2 Phosphatidylglycerol (12-methyl-tetradecanoyl, anteiso-C15) <-> cardiolipin (12-methyl-tetradecanoyl, anteiso-C15) + Glycerol | cytoplasm | 2.7.8.- | g.2606.peg.684 or g.2606.peg.20 | -
anteisoheptadecanoyl-cardiolipin synthase | 2 Phosphatidylglycerol (14-methyl-hexadecanoyl, anteiso-C17) <-> cardiolipin (14-methyl-hexadecanoyl, anteiso-C17) + Glycerol | cytoplasm | 2.7.8.- | g.2606.peg.20 or g.2606.peg.684 | -
isotetradecanoyl-cardiolipin synthase | 2 Phosphatidylglycerol (12-methyltridecanoyl, iso-C14) <-> cardiolipin (12-methyl-tridecanoyl, iso-C14) + Glycerol | cytoplasm | 2.7.8.- | g.2606.peg.20 or g.2606.peg.684 | -
isopentadecanoyl-cardiolipin synthase | 2 Phosphatidylglycerol (13-methyltetradecanoyl, iso-C15) <-> cardiolipin (13-methyl-tetradecanoyl, iso-C15) + Glycerol | cytoplasm | 2.7.8.- | g.2606.peg.684 or g.2606.peg.20 | -
isohexadecanoyl-cardiolipin synthase | 2 Phosphatidylglycerol (14-methylpentadecanoyl, iso-C16) <-> cardiolipin (14-methyl-pentadecanoyl, iso-C16) + Glycerol | cytoplasm | 2.7.8.- | g.2606.peg.684 or g.2606.peg.20 | -
isoheptadecanoyl-cardiolipin synthase | 2 Phosphatidylglycerol (15-methyl-hexadecanoyl, iso-C17) <-> cardiolipin (15-methyl-hexadecanoyl, iso-C17) + Glycerol | cytoplasm | 2.7.8.- | g.2606.peg.20 or g.2606.peg.684 | -
Phosphatidylserine syntase (n-C14:0) | CDP-1,2-ditetradecanoylglycerol + L-serine -> CMP + H+ + phosphatidylserine (ditetradecanoyl, n-C14:0) | cytoplasm | 2.7.8.8 | g.2606.peg.1172 | -
Phosphatidylserine decarboxylase (n-C14:0) | H+ + phosphatidylserine (ditetradecanoyl, n-C14:0) -> CO2 + phosphatidylethanolamine (ditetradecanoyl, n-C14:0) | cytoplasm | 4.1.1.65 | g.2606.peg.59 | -
stearoyl-1-acylglycerol-3-phosphate O-acyltransferase | 1-octadecanoyl-sn-glycerol 3-phosphate + Stearoyl-CoA (n-C18:0CoA) -> CoA + 1,2-dioctadecanoyl-sn-glycerol 3-phosphate | cytoplasm | 2.3.1.51 | g.2606.peg.1734 or g.2606.peg.1422 or g.2606.peg.876 or g.2606.peg.710 | -
CDP-diacylglycerol synthetase (n-C18:0) | CTP + H+ + 1,2-dioctadecanoyl-sn-glycerol 3-phosphate -> CDP-1,2-dioctadecanoylglycerol + Diphosphate | cytoplasm | 2.7.7.41 | g.2606.peg.274 or g.2606.peg.1568 | -
Phosphatidylglycerol synthase (n-C18:0) | CDP-1,2-dioctadecanoylglycerol + Glycerol 3-phosphate -> CMP + H+ + Phosphatidylglycerophosphate (dioctadecanoyl, n-C18:0) | cytoplasm | 2.7.8.5 | g.2606.peg.1247 or g.2606.peg.1965 | -
phosphatidylglycerol phosphate phosphatase (n-C18:0) | H2O + Phosphatidylglycerophosphate (dioctadecanoyl, n-C18:0) -> Phosphatidylglycerol (dioctadecanoyl, n-C18:0) + phosphate | cytoplasm | 3.1.3.27 | g.2606.peg.707 | -
Phosphatidylserine syntase (n-C18:0) | CDP-1,2-dioctadecanoylglycerol + L-serine -> CMP + H+ + phosphatidylserine (dioctadecanoyl, n-C18:0) | cytoplasm | 2.7.8.8 | g.2606.peg.1172 | -
Phosphatidylserine decarboxylase (n-C18:0) | H+ + phosphatidylserine (dioctadecanoyl, n-C18:0) -> CO2 + phosphatidylethanolamine (dioctadecanoyl, n-C18:0) | cytoplasm | 4.1.1.65 | g.2606.peg.59 | -
palmitoyl-1-acylglycerol-3-phosphate O-acyltransferase | 1-hexadecanoyl-sn-glycerol 3-phosphate + Palmitoyl-CoA (n-C16:0CoA) -> CoA + 1,2-dihexadecanoyl-sn-glycerol 3-phosphate | cytoplasm | 2.3.1.51 | g.2606.peg.1734 or g.2606.peg.1422 or g.2606.peg.710 or g.2606.peg.876 | -
CDP-diacylglycerol synthetase (n-C16:0) | CTP + H+ + 1,2-dihexadecanoyl-sn-glycerol 3-phosphate -> CDP-1,2-dihexadecanoylglycerol + Diphosphate | cytoplasm | 2.7.7.41 | g.2606.peg.1568 or g.2606.peg.274 | -
Phosphatidylglycerol synthase (n-C16:0) | CDP-1,2-dihexadecanoylglycerol + Glycerol 3-phosphate -> CMP + H+ + Phosphatidylglycerophosphate (dihexadecanoyl, n-C16:0) | cytoplasm | 2.7.8.5 | g.2606.peg.1965 or g.2606.peg.1247 | -
phosphatidylglycerol phosphate phosphatase (n-C16:0) | H2O + Phosphatidylglycerophosphate (dihexadecanoyl, n-C16:0) -> Phosphatidylglycerol (dihexadecanoyl, n-C16:0) + phosphate | cytoplasm | 3.1.3.27 | g.2606.peg.707 | -
Phosphatidylserine syntase (n-C16:0) | CDP-1,2-dihexadecanoylglycerol + L-serine -> CMP + H+ + phosphatidylserine (dihexadecanoyl, n-C16:0) | cytoplasm | 2.7.8.8 | g.2606.peg.1172 | -
Phosphatidylserine decarboxylase (n-C16:0) | H+ + phosphatidylserine (dihexadecanoyl, n-C16:0) -> CO2 + phosphatidylethanolamine (dihexadecanoyl, n-C16:0) | cytoplasm | 4.1.1.65 | g.2606.peg.59 | -
isotetradecanoyl-1-acylglycerol-3-phosphate O-acyltransferase | 1-isotetradecanoyl-sn-glycerol 3-phosphate (12-methyl-tridecanoyl, iso-C14) + fa1coa,Iso-C14:0 CoA Isotetradecanoyl-CoA -> CoA + H+ + 1,2-diisotetradecanoyl-sn-glycerol 3-phosphate (12-methyl-tridecanoyl, iso-C14) | cytoplasm | 2.3.1.51 | g.2606.peg.710 or g.2606.peg.876 or g.2606.peg.1422 or g.2606.peg.1734 | -
isotetradecanoyl-phosphatidate cytidylyltransferase | CTP + H+ + 1,2-diisotetradecanoyl-sn-glycerol 3-phosphate (12-methyl-tridecanoyl, iso-C14) -> CDP-1,2-diisotetradecanoylglycerol (12-methyl-tridecanoyl, iso-C14) + Diphosphate | cytoplasm | 2.7.7.41 | g.2606.peg.274 or g.2606.peg.1568 | -
isotetradecanoyl-CDPdiacylglycerolsn-glycerol-3-phosphate 3-phosphatidyltransferase | CDP-1,2-diisotetradecanoylglycerol (12-methyl-tridecanoyl, iso-C14) + Glycerol 3-phosphate -> CMP + H+ + Phosphatidylglycerophosphate (12-methyltridecanoyl, iso-C14) | cytoplasm | 2.7.8.5 | g.2606.peg.1965 or g.2606.peg.1247 | -
isotetradecanoyl-Phosphatidylglycerophosphate phosphohydrolase | H2O + Phosphatidylglycerophosphate (12-methyltridecanoyl, iso-C14) -> Phosphatidylglycerol (12-methyltridecanoyl, iso-C14) + phosphate | cytoplasm | 3.1.3.27 | g.2606.peg.707 | -
isotetradecanoyl-CDPdiacylglycerol-serine O-phosphatidyltransferase | CDP-1,2-diisotetradecanoylglycerol (12-methyl-tridecanoyl, iso-C14) + L-serine -> CMP + H+ + Phosphatidylserine (12-methyl-tridecanoyl, iso-C14) | cytoplasm | 2.7.8.8 | g.2606.peg.1172 | -
isotetradecanoyl-phosphatidylserine decarboxylase | H+ + Phosphatidylserine (12-methyl-tridecanoyl, iso-C14) -> CO2 + Phosphatidylethanolamine (12-methyl-tridecanoyl, iso-C14) | cytoplasm | 4.1.1.65 | g.2606.peg.59 | -
isotetradecanoyl-glycerol-3-phosphate O-acyltransferase | Glycerol 3-phosphate + H+ + fa1coa,Iso-C14:0 CoA Isotetradecanoyl-CoA -> 1-isotetradecanoyl-sn-glycerol 3-phosphate (12-methyl-tridecanoyl, iso-C14) + CoA | cytoplasm | 2.3.1.15 | g.2606.peg.1823 and g.2606.peg.337 | -
isopentadecanoyl-1-acylglycerol-3-phosphate O-acyltransferase | 1-isopentadecanoyl-sn-glycerol 3-phosphate (13-methyl-tetradecanoyl, iso-C15) + fa3coa,Iso-C15:0 CoA Isopentadecanoyl-CoA -> CoA + H+ + 1,2-diisopentadecanoyl-sn-glycerol 3-phosphate (13-methyl-tetradecanoyl, iso-C15) | cytoplasm | 2.3.1.51 | g.2606.peg.1734 or g.2606.peg.1422 or g.2606.peg.710 or g.2606.peg.876 | -
isopentadecanoyl-phosphatidate cytidylyltransferase | CTP + H+ + 1,2-diisopentadecanoyl-sn-glycerol 3-phosphate (13-methyl-tetradecanoyl, iso-C15) -> CDP-1,2-diisopentadecanoylglycerol (13-methyl-tetradecanoyl, iso-C15) + Diphosphate | cytoplasm | 2.7.7.41 | g.2606.peg.274 or g.2606.peg.1568 | -
isopentadecanoyl-CDPdiacylglycerolsn-glycerol-3-phosphate 3-phosphatidyltransferase | CDP-1,2-diisopentadecanoylglycerol (13-methyl-tetradecanoyl, iso-C15) + Glycerol 3-phosphate -> CMP + H+ + Phosphatidylglycerophosphate (13-methyltetradecanoyl, iso-C15) | cytoplasm | 2.7.8.5 | g.2606.peg.1965 or g.2606.peg.1247 | -
isopentadecanoyl-Phosphatidylglycerophosphate phosphohydrolase | H2O + Phosphatidylglycerophosphate (13-methyltetradecanoyl, iso-C15) -> Phosphatidylglycerol (13-methyltetradecanoyl, iso-C15) + phosphate | cytoplasm | 3.1.3.27 | g.2606.peg.707 | -
isopentadecanoyl-CDPdiacylglycerol-serine O-phosphatidyltransferase | CDP-1,2-diisopentadecanoylglycerol (13-methyl-tetradecanoyl, iso-C15) + L-serine -> CMP + H+ + Phosphatidylserine (13-methyl-tetradecanoyl, iso-C15) | cytoplasm | 2.7.8.8 | g.2606.peg.1172 | -
isopentadecanoyl-phosphatidylserine decarboxylase | H+ + Phosphatidylserine (13-methyl-tetradecanoyl, iso-C15) -> CO2 + Phosphatidylethanolamine (13-methyl-tetradecanoyl, iso-C15) | cytoplasm | 4.1.1.65 | g.2606.peg.59 | -
isopentadecanoyl-glycerol-3-phosphate O-acyltransferase | Glycerol 3-phosphate + H+ + fa3coa,Iso-C15:0 CoA Isopentadecanoyl-CoA -> 1-isopentadecanoyl-sn-glycerol 3-phosphate (13-methyl-tetradecanoyl, iso-C15) + CoA | cytoplasm | 2.3.1.15 | g.2606.peg.337 and g.2606.peg.1823 | -
isoheptadecanoyl-1-acylglycerol-3-phosphate O-acyltransferase | 1-isoheptadecanoyl-sn-glycerol 3-phosphate (15-methyl-hexadecanoyl, iso-C17) + fa11coa, Iso-C17:0 CoA Isoheptadecanoyl-CoA -> CoA + 1,2-diisoheptadecanoyl-sn-glycerol 3-phosphate (15-methyl-hexadecanoyl, iso-C17) | cytoplasm | 2.3.1.51 | g.2606.peg.710 or g.2606.peg.876 or g.2606.peg.1422 or g.2606.peg.1734 | -
isoheptadecanoyl-phosphatidate cytidylyltransferase | CTP + H+ + 1,2-diisoheptadecanoyl-sn-glycerol 3-phosphate (15-methyl-hexadecanoyl, iso-C17) -> CDP-1,2-diisoheptadecanoylglycerol (15-methyl-hexadecanoyl, iso-C17) + Diphosphate | cytoplasm | 2.7.7.41 | g.2606.peg.274 or g.2606.peg.1568 | -
isoheptadecanoyl-CDPdiacylglycerolsn-glycerol-3-phosphate 3-phosphatidyltransferase | CDP-1,2-diisoheptadecanoylglycerol (15-methyl-hexadecanoyl, iso-C17) + Glycerol 3-phosphate -> CMP + H+ + Phosphatidylglycerophosphate (15-methyl-hexadecanoyl, iso-C17) | cytoplasm | 2.7.8.5 | g.2606.peg.1247 or g.2606.peg.1965 | -
isoheptadecanoyl-Phosphatidylglycerophosphate phosphohydrolase | H2O + Phosphatidylglycerophosphate (15-methyl-hexadecanoyl, iso-C17) -> Phosphatidylglycerol (15-methyl-hexadecanoyl, iso-C17) + phosphate | cytoplasm | 3.1.3.27 | g.2606.peg.707 | -
isoheptadecanoyl-CDPdiacylglycerol-serine O-phosphatidyltransferase | CDP-1,2-diisoheptadecanoylglycerol (15-methyl-hexadecanoyl, iso-C17) + L-serine -> CMP + H+ + Phosphatidylserine (15-methyl-hexadecanoyl, iso-C17) | cytoplasm | 2.7.8.8 | g.2606.peg.1172 | -
isoheptadecanoyl-phosphatidylserine decarboxylase | H+ + Phosphatidylserine (15-methyl-hexadecanoyl, iso-C17) -> CO2 + Phosphatidylethanolamine (15-methyl-hexadecanoyl, iso-C17) | cytoplasm | 4.1.1.65 | g.2606.peg.59 | -
isoheptadecanoyl-glycerol-3-phosphate O-acyltransferase | Glycerol 3-phosphate + fa11coa, Iso-C17:0 CoA Isoheptadecanoyl-CoA -> 1-isoheptadecanoyl-sn-glycerol 3-phosphate (15-methyl-hexadecanoyl, iso-C17) + CoA | cytoplasm | 2.3.1.15 | g.2606.peg.1823 and g.2606.peg.337 | -
isohexadecanoyl-1-acylglycerol-3-phosphate O-acyltransferase | 1-isohexadecanoyl-sn-glycerol 3-phosphate (14-methyl-pentadecanoyl, iso-C16) + fa6coa,Iso-C16:0 CoA Isohexadecanoyl-CoA -> CoA + H+ + 1,2-diisohexadecanoyl-sn-glycerol 3-phosphate (14-methyl-pentadecanoyl, iso-C16) | cytoplasm | 2.3.1.51 | g.2606.peg.876 or g.2606.peg.710 or g.2606.peg.1734 or g.2606.peg.1422 | -
isohexadecanoyl-phosphatidate cytidylyltransferase | CTP + H+ + 1,2-diisohexadecanoyl-sn-glycerol 3-phosphate (14-methyl-pentadecanoyl, iso-C16) -> CDP-1,2-diisohexadecanoylglycerol (14-methyl-pentadecanoyl, iso-C16) + Diphosphate | cytoplasm | 2.7.7.41 | g.2606.peg.274 or g.2606.peg.1568 | -
isohexadecanoyl-CDPdiacylglycerolsn-glycerol-3-phosphate 3-phosphatidyltransferase | CDP-1,2-diisohexadecanoylglycerol (14-methyl-pentadecanoyl, iso-C16) + Glycerol 3-phosphate -> CMP + H+ + Phosphatidylglycerophosphate (14-methylpentadecanoyl, iso-C16) | cytoplasm | 2.7.8.5 | g.2606.peg.1965 or g.2606.peg.1247 | -
isohexadecanoyl-Phosphatidylglycerophosphate phosphohydrolase | H2O + Phosphatidylglycerophosphate (14-methylpentadecanoyl, iso-C16) -> Phosphatidylglycerol (14-methylpentadecanoyl, iso-C16) + phosphate | cytoplasm | 3.1.3.27 | g.2606.peg.707 | -
isohexadecanoyl-CDPdiacylglycerol-serine O-phosphatidyltransferase | CDP-1,2-diisohexadecanoylglycerol (14-methyl-pentadecanoyl, iso-C16) + L-serine -> CMP + H+ + Phosphatidylserine (14-methyl-pentadecanoyl, iso-C16) | cytoplasm | 2.7.8.8 | g.2606.peg.1172 | -
isohexadecanoyl-phosphatidylserine decarboxylase | H+ + Phosphatidylserine (14-methyl-pentadecanoyl, iso-C16) -> CO2 + Phosphatidylethanolamine (14-methyl-pentadecanoyl, iso-C16) | cytoplasm | 4.1.1.65 | g.2606.peg.59 | -
isohexadecanoyl-glycerol-3-phosphate O-acyltransferase | Glycerol 3-phosphate + H+ + fa6coa,Iso-C16:0 CoA Isohexadecanoyl-CoA -> 1-isohexadecanoyl-sn-glycerol 3-phosphate (14-methyl-pentadecanoyl, iso-C16) + CoA | cytoplasm | 2.3.1.15 | g.2606.peg.1823 and g.2606.peg.337 | -
anteisopentadecanoyl-1-acylglycerol-3-phosphate O-acyltransferase | 1-anteisopentadecanoyl-sn-glycerol 3-phosphate (12-methyl-tetradecanoyl, anteiso-C15) + fa4coa,Anteiso-C15:0 CoA Anteisopentadecanoyl-CoA -> CoA + H+ + 1,2-dianteisopentadecanoyl-sn-glycerol 3-phosphate (12-methyl-tetradecanoyl, anteiso-C15) | cytoplasm | 2.3.1.51 | g.2606.peg.1422 or g.2606.peg.1734 or g.2606.peg.876 or g.2606.peg.710 | -
anteisopentadecanoyl-phosphatidate cytidylyltransferase | CTP + H+ + 1,2-dianteisopentadecanoyl-sn-glycerol 3-phosphate (12-methyl-tetradecanoyl, anteiso-C15) -> CDP-1,2-dianteisopentadecanoylglycerol (12-methyl-tetradecanoyl, anteiso-C15) + Diphosphate | cytoplasm | 2.7.7.41 | g.2606.peg.274 or g.2606.peg.1568 | -
anteisopentadecanoyl-CDPdiacylglycerolsn-glycerol-3-phosphate 3-phosphatidyltransferase | CDP-1,2-dianteisopentadecanoylglycerol (12-methyl-tetradecanoyl, anteiso-C15) + Glycerol 3-phosphate -> CMP + H+ + Phosphatidylglycerophosphate (12-methyl-tetradecanoyl, anteiso-C15) | cytoplasm | 2.7.8.5 | g.2606.peg.1965 or g.2606.peg.1247 | -
anteisopentadecanoyl-Phosphatidylglycerophosphate phosphohydrolase | H2O + Phosphatidylglycerophosphate (12-methyl-tetradecanoyl, anteiso-C15) -> Phosphatidylglycerol (12-methyl-tetradecanoyl, anteiso-C15) + phosphate | cytoplasm | 3.1.3.27 | g.2606.peg.707 | -
anteisopentadecanoyl-CDPdiacylglycerol-serine O-phosphatidyltransferase | CDP-1,2-dianteisopentadecanoylglycerol (12-methyl-tetradecanoyl, anteiso-C15) + L-serine -> CMP + H+ + Phosphatidylserine (12-methyl-tetradecanoyl, anteiso-C15) | cytoplasm | 2.7.8.8 | g.2606.peg.1172 | -
anteisopentadecanoyl-phosphatidylserine decarboxylase | H+ + Phosphatidylserine (12-methyl-tetradecanoyl, anteiso-C15) -> CO2 + Phosphatidylethanolamine (12-methyl-tetradecanoyl, anteiso-C15) | cytoplasm | 4.1.1.65 | g.2606.peg.59 | -
anteisopentadecanoyl-glycerol-3-phosphate O-acyltransferase | fa4coa,Anteiso-C15:0 CoA Anteisopentadecanoyl-CoA + Glycerol 3-phosphate + H+ -> 1-anteisopentadecanoyl-sn-glycerol 3-phosphate (12-methyl-tetradecanoyl, anteiso-C15) + CoA | cytoplasm | 2.3.1.15 | g.2606.peg.337 and g.2606.peg.1823 | -
anteisoheptadecanoyl-1-acylglycerol-3-phosphate O-acyltransferase | 1-anteisoheptadecanoyl-sn-glycerol 3-phosphate (14-methyl-hexadecanoyl, anteiso-C17) + fa12coa,Anteiso-C17:0 CoA Anteisoheptadecanoyl-CoA -> CoA + 1,2-dianteisoheptadecanoyl-sn-glycerol 3-phosphate (14-methyl-hexadecanoyl, anteiso-C17) | cytoplasm | 2.3.1.51 | g.2606.peg.1422 or g.2606.peg.1734 or g.2606.peg.710 or g.2606.peg.876 | -
anteisoheptadecanoyl-phosphatidate cytidylyltransferase | CTP + H+ + 1,2-dianteisoheptadecanoyl-sn-glycerol 3-phosphate (14-methyl-hexadecanoyl, anteiso-C17) -> CDP-1,2-dianteisoheptadecanoylglycerol (14-methyl-hexadecanoyl, anteiso-C17) + Diphosphate | cytoplasm | 2.7.7.41 | g.2606.peg.1568 or g.2606.peg.274 | -
anteisoheptadecanoyl-CDPdiacylglycerolsn-glycerol-3-phosphate 3-phosphatidyltransferase | CDP-1,2-dianteisoheptadecanoylglycerol (14-methyl-hexadecanoyl, anteiso-C17) + Glycerol 3-phosphate -> CMP + H+ + Phosphatidylglycerophosphate (14-methyl-hexadecanoyl, anteiso-C17) | cytoplasm | 2.7.8.5 | g.2606.peg.1965 or g.2606.peg.1247 | -
anteisoheptadecanoyl-Phosphatidylglycerophosphate phosphohydrolase | H2O + Phosphatidylglycerophosphate (14-methyl-hexadecanoyl, anteiso-C17) -> Phosphatidylglycerol (14-methyl-hexadecanoyl, anteiso-C17) + phosphate | cytoplasm | 3.1.3.27 | g.2606.peg.707 | -
anteisoheptadecanoyl-CDPdiacylglycerol-serine O-phosphatidyltransferase | CDP-1,2-dianteisoheptadecanoylglycerol (14-methyl-hexadecanoyl, anteiso-C17) + L-serine -> CMP + H+ + Phosphatidylserine (14-methyl-hexadecanoyl, anteiso-C17) | cytoplasm | 2.7.8.8 | g.2606.peg.1172 | -
anteisoheptadecanoyl-phosphatidylserine decarboxylase | H+ + Phosphatidylserine (14-methyl-hexadecanoyl, anteiso-C17) -> CO2 + Phosphatidylethanolamine (14-methyl-hexadecanoyl, anteiso-C17) | cytoplasm | 4.1.1.65 | g.2606.peg.59 | -
anteisoheptadecanoyl-glycerol-3-phosphate O-acyltransferase | fa12coa,Anteiso-C17:0 CoA Anteisoheptadecanoyl-CoA + Glycerol 3-phosphate -> 1-anteisoheptadecanoyl-sn-glycerol 3-phosphate (14-methyl-hexadecanoyl, anteiso-C17) + CoA | cytoplasm | 2.3.1.15 | g.2606.peg.1823 and g.2606.peg.337 | -
6-carboxyhexanoate-CoA ligase | ATP + CoA + Pimelate -> AMP + Pimeloyl-CoA + Diphosphate | cytoplasm | 6.2.1.14 | - | -
diacylglycerol kinase (n-C12:0) | 1,2-Diacyl-sn-glycerol (didodecanoyl, n-C12:0) + ATP -> ADP + H+ + 1,2-didodecanoyl-sn-glycerol 3-phosphate | cytoplasm | 2.7.1.107 | g.2606.peg.437 | -
CDP-diacylglycerol synthetase (n-C12:0) | CTP + H+ + 1,2-didodecanoyl-sn-glycerol 3-phosphate -> CDP-1,2-didodecanoylglycerol + Diphosphate | cytoplasm | 2.7.7.41 | g.2606.peg.274 or g.2606.peg.1568 | -
Phosphatidylglycerol synthase (n-C12:0) | CDP-1,2-didodecanoylglycerol + Glycerol 3-phosphate -> CMP + H+ + Phosphatidylglycerophosphate (didodecanoyl, n-C12:0) | cytoplasm | 2.7.8.5 | g.2606.peg.1965 or g.2606.peg.1247 | -
phosphatidylglycerol phosphate phosphatase (n-C14:0) | H2O + Phosphatidylglycerophosphate (didodecanoyl, n-C12:0) -> Phosphatidylglycerol (didodecanoyl, n-C12:0) + phosphate | cytoplasm | 3.1.3.27 | g.2606.peg.707 | -
Phosphatidylserine syntase (n-C12:0) | CDP-1,2-didodecanoylglycerol + L-serine -> CMP + H+ + phosphatidylserine (didodecanoyl, n-C12:0) | cytoplasm | 2.7.8.8 | g.2606.peg.1172 | -
Phosphatidylserine decarboxylase (n-C12:0) | H+ + phosphatidylserine (didodecanoyl, n-C12:0) -> CO2 + phosphatidylethanolamine (didodecanoyl, n-C12:0) | cytoplasm | 4.1.1.65 | g.2606.peg.59 | -
diacylglycerol kinase (n-C14:0) | 1,2-Diacyl-sn-glycerol (ditetradecanoyl, n-C14:0) + ATP -> ADP + H+ + 1,2-ditetradecanoyl-sn-glycerol 3-phosphate | cytoplasm | 2.7.1.107 | g.2606.peg.437 | -
diacylglycerol kinase (n-C14:1) | 1,2-Diacyl-sn-glycerol (ditetradec-7-enoyl, n-C14:1) + ATP -> ADP + H+ + 1,2-ditetradec-7-enoyl-sn-glycerol 3-phosphate | cytoplasm | 2.7.1.107 | g.2606.peg.437 | -
CDP-diacylglycerol synthetase (n-C14:1) | CTP + H+ + 1,2-ditetradec-7-enoyl-sn-glycerol 3-phosphate -> CDP-1,2-ditetradec-7-enoylglycerol + Diphosphate | cytoplasm | 2.7.7.41 | g.2606.peg.274 or g.2606.peg.1568 | -
Phosphatidylglycerol synthase (n-C14:1) | CDP-1,2-ditetradec-7-enoylglycerol + Glycerol 3-phosphate -> CMP + H+ + Phosphatidylglycerophosphate (ditetradec-7-enoyl, n-C14:1) | cytoplasm | 2.7.8.5 | g.2606.peg.1965 or g.2606.peg.1247 | -
phosphatidylglycerol phosphate phosphatase (n-C14:1) | H2O + Phosphatidylglycerophosphate (ditetradec-7-enoyl, n-C14:1) -> Phosphatidylglycerol (ditetradec-7-enoyl, n-C14:1) + phosphate | cytoplasm | 3.1.3.27 | g.2606.peg.707 | -
Phosphatidylserine syntase (n-C14:1) | CDP-1,2-ditetradec-7-enoylglycerol + L-serine -> CMP + H+ + phosphatidylserine (ditetradec-7-enoyl, n-C14:1) | cytoplasm | 2.7.8.8 | g.2606.peg.1172 | -
Phosphatidylserine decarboxylase (n-C14:1) | H+ + phosphatidylserine (ditetradec-7-enoyl, n-C14:1) -> CO2 + phosphatidylethanolamine (ditetradec-7-enoyl, n-C14:1) | cytoplasm | 4.1.1.65 | g.2606.peg.59 | -
diacylglycerol kinase (n-C16:0) | 1,2-Diacyl-sn-glycerol (dihexadecanoyl, n-C16:0) + ATP -> ADP + H+ + 1,2-dihexadecanoyl-sn-glycerol 3-phosphate | cytoplasm | 2.7.1.107 | g.2606.peg.437 | -
diacylglycerol kinase (n-C16:1) | 1,2-Diacyl-sn-glycerol (dihexadec-9-enoyl, n-C16:1) + ATP -> ADP + H+ + 1,2-dihexadec-9-enoyl-sn-glycerol 3-phosphate | cytoplasm | 2.7.1.107 | g.2606.peg.437 | -
CDP-diacylglycerol synthetase (n-C16:1) | CTP + H+ + 1,2-dihexadec-9-enoyl-sn-glycerol 3-phosphate -> CDP-1,2-dihexadec-9-enoylglycerol + Diphosphate | cytoplasm | 2.7.7.41 | g.2606.peg.1568 or g.2606.peg.274 | -
Phosphatidylglycerol synthase (n-C16:1) | CDP-1,2-dihexadec-9-enoylglycerol + Glycerol 3-phosphate -> CMP + H+ + Phosphatidylglycerophosphate (dihexadec-9-enoyl, n-C16:1) | cytoplasm | 2.7.8.5 | g.2606.peg.1965 or g.2606.peg.1247 | -
phosphatidylglycerol phosphate phosphatase (n-C16:1) | H2O + Phosphatidylglycerophosphate (dihexadec-9-enoyl, n-C16:1) -> Phosphatidylglycerol (dihexadec-9-enoyl, n-C16:1) + phosphate | cytoplasm | 3.1.3.27 | g.2606.peg.707 | -
Phosphatidylserine syntase (n-C16:1) | CDP-1,2-dihexadec-9-enoylglycerol + L-serine -> CMP + H+ + phosphatidylserine (dihexadec-9-enoyl, n-C16:1) | cytoplasm | 2.7.8.8 | g.2606.peg.1172 | -
Phosphatidylserine decarboxylase (n-C16:1) | H+ + phosphatidylserine (dihexadec-9-enoyl, n-C16:1) -> CO2 + phosphatidylethanolamine (dihexadec-9enoyl, n-C16:1) | cytoplasm | 4.1.1.65 | g.2606.peg.59 | -
diacylglycerol kinase (n-C18:0) | 1,2-Diacyl-sn-glycerol (dioctadecanoyl, n-C18:0) + ATP -> ADP + H+ + 1,2-dioctadecanoyl-sn-glycerol 3-phosphate | cytoplasm | 2.7.1.107 | g.2606.peg.437 | -
diacylglycerol kinase (n-C18:1) | 1,2-Diacyl-sn-glycerol (dioctadec-11-enoyl, n-C18:1) + ATP -> ADP + H+ + 1,2-dioctadec-11-enoyl-sn-glycerol 3-phosphate | cytoplasm | 2.7.1.107 | g.2606.peg.437 | -
CDP-diacylglycerol synthetase (n-C18:1) | CTP + H+ + 1,2-dioctadec-11-enoyl-sn-glycerol 3-phosphate -> CDP-1,2-dioctadec-11-enoylglycerol + Diphosphate | cytoplasm | 2.7.7.41 | g.2606.peg.1568 or g.2606.peg.274 | -
Phosphatidylglycerol synthase (n-C18:1) | CDP-1,2-dioctadec-11-enoylglycerol + Glycerol 3-phosphate -> CMP + H+ + Phosphatidylglycerophosphate (dioctadec-11-enoyl, n-C18:1) | cytoplasm | 2.7.8.5 | g.2606.peg.1247 or g.2606.peg.1965 | -
phosphatidylglycerol phosphate phosphatase (n-C18:1) | H2O + Phosphatidylglycerophosphate (dioctadec-11-enoyl, n-C18:1) -> Phosphatidylglycerol (dioctadec-11-enoyl, n-C18:1) + phosphate | cytoplasm | 3.1.3.27 | g.2606.peg.707 | -
Phosphatidylserine syntase (n-C18:1) | CDP-1,2-dioctadec-11-enoylglycerol + L-serine -> CMP + H+ + phosphatidylserine (dioctadec-11-enoyl, n-C18:1) | cytoplasm | 2.7.8.8 | g.2606.peg.1172 | -
Phosphatidylserine decarboxylase (n-C18:1) | H+ + phosphatidylserine (dioctadec-11-enoyl, n-C18:1) -> CO2 + phosphatidylethanolamine (dioctadec-11-enoyl, n-C18:1) | cytoplasm | 4.1.1.65 | g.2606.peg.59 | -
glycerol-3-phosphate acyltransferase (C12:0) | Dodecanoyl-ACP (n-C12:0ACP) + Glycerol 3-phosphate -> 1-acyl-sn-glycerol 3-phosphate(2-) + acyl carrier protein | cytoplasm | 2.3.1.15 | g.2606.peg.1823 and g.2606.peg.337 | -
1-tetradecanoyl-sn-glycerol 3-phosphate O-acyltransferase (n-C12:0) | 1-acyl-sn-glycerol 3-phosphate(2-) + Dodecanoyl-ACP (n-C12:0ACP) -> acyl carrier protein + 1,2-didodecanoyl-sn-glycerol 3-phosphate | cytoplasm | 2.3.1.51 | g.2606.peg.1422 or g.2606.peg.1734 or g.2606.peg.876 or g.2606.peg.710 | -
glycerol-3-phosphate acyltransferase (C14:0) | Glycerol 3-phosphate + Myristoyl-ACP (n-C14:0ACP) -> 1-tetradecanoyl-sn-glycerol 3-phosphate + acyl carrier protein | cytoplasm | 2.3.1.15 | g.2606.peg.1823 and g.2606.peg.337 | -
1-tetradecanoyl-sn-glycerol 3-phosphate O-acyltransferase (n-C14:0) | 1-tetradecanoyl-sn-glycerol 3-phosphate + Myristoyl-ACP (n-C14:0ACP) -> acyl carrier protein + 1,2-ditetradecanoyl-sn-glycerol 3-phosphate | cytoplasm | 2.3.1.51 | g.2606.peg.1734 or g.2606.peg.1422 or g.2606.peg.710 or g.2606.peg.876 | -
glycerol-3-phosphate acyltransferase (C14:1) | Glycerol 3-phosphate + cis-tetradec-7-enoyl-[acyl-carrier protein] (n-C14:1) -> 1-tetradec-7-enoyl-sn-glycerol 3-phosphate + acyl carrier protein | cytoplasm | 2.3.1.15 | g.2606.peg.1823 and g.2606.peg.337 | -
1-tetradec-7-enoyl-sn-glycerol 3-phosphate O-acyltransferase (n-C14:1) | 1-tetradec-7-enoyl-sn-glycerol 3-phosphate + cis-tetradec-7-enoyl-[acyl-carrier protein] (n-C14:1) -> acyl carrier protein + 1,2-ditetradec-7-enoyl-sn-glycerol 3-phosphate | cytoplasm | 2.3.1.51 | g.2606.peg.1734 or g.2606.peg.1422 or g.2606.peg.710 or g.2606.peg.876 | -
glycerol-3-phosphate acyltransferase (C16:0) | Glycerol 3-phosphate + Palmitoyl-ACP (n-C16:0ACP) -> 1-hexadecanoyl-sn-glycerol 3-phosphate + acyl carrier protein | cytoplasm | 2.3.1.15 | g.2606.peg.337 and g.2606.peg.1823 | -
1-hexadecanoyl-sn-glycerol 3-phosphate O-acyltransferase (n-C16:0) | 1-hexadecanoyl-sn-glycerol 3-phosphate + Palmitoyl-ACP (n-C16:0ACP) -> acyl carrier protein + 1,2-dihexadecanoyl-sn-glycerol 3-phosphate | cytoplasm | 2.3.1.51 | g.2606.peg.1422 or g.2606.peg.1734 or g.2606.peg.710 or g.2606.peg.876 | -
glycerol-3-phosphate acyltransferase (C16:1) | Glycerol 3-phosphate + cis-hexadec-9-enoyl-[acyl-carrier protein] (n-C16:1) -> 1-hexadec-9-enoyl-sn-glycerol 3-phosphate + acyl carrier protein | cytoplasm | 2.3.1.15 | g.2606.peg.1823 and g.2606.peg.337 | -
1-hexadec-7-enoyl-sn-glycerol 3-phosphate O-acyltransferase (n-C16:1) | 1-hexadec-9-enoyl-sn-glycerol 3-phosphate + cis-hexadec-9-enoyl-[acyl-carrier protein] (n-C16:1) -> acyl carrier protein + 1,2-dihexadec-9-enoyl-sn-glycerol 3-phosphate | cytoplasm | 2.3.1.51 | g.2606.peg.710 or g.2606.peg.876 or g.2606.peg.1734 or g.2606.peg.1422 | -
glycerol-3-phosphate acyltransferase (C18:0) | Glycerol 3-phosphate + Octadecanoyl-ACP (n-C18:0ACP) -> 1-octadecanoyl-sn-glycerol 3-phosphate + acyl carrier protein | cytoplasm | 2.3.1.15 | g.2606.peg.337 and g.2606.peg.1823 | -
1-octadecanoyl-sn-glycerol 3-phosphate O-acyltransferase (n-C18:0) | 1-octadecanoyl-sn-glycerol 3-phosphate + Octadecanoyl-ACP (n-C18:0ACP) -> acyl carrier protein + 1,2-dioctadecanoyl-sn-glycerol 3-phosphate | cytoplasm | 2.3.1.51 | g.2606.peg.1734 or g.2606.peg.1422 or g.2606.peg.876 or g.2606.peg.710 | -
glycerol-3-phosphate acyltransferase (C18:1) | Glycerol 3-phosphate + cis-octadec-11-enoyl-[acyl-carrier protein] (n-C18:1) -> 1-octadec-11-enoyl-sn-glycerol 3-phosphate + acyl carrier protein | cytoplasm | 2.3.1.15 | g.2606.peg.337 and g.2606.peg.1823 | -
1-octadec-7-enoyl-sn-glycerol 3-phosphate O-acyltransferase (n-C18:1) | 1-octadec-11-enoyl-sn-glycerol 3-phosphate + cis-octadec-11-enoyl-[acyl-carrier protein] (n-C18:1) -> acyl carrier protein + 1,2-dioctadec-11-enoyl-sn-glycerol 3-phosphate | cytoplasm | 2.3.1.51 | g.2606.peg.710 or g.2606.peg.876 or g.2606.peg.1734 or g.2606.peg.1422 | -
Glycerol-3-Phosphate Dehydrogenase (NAD) | Glycerol 3-phosphate + NAD+ <-> Dihydroxyacetone phosphate + H+ + NADH | cytoplasm | 1.1.1.94 | g.2606.peg.2096 or g.2606.peg.2096 | -
Alkaline Phosphatase | Dihydroxyacetone phosphate + H2O -> glycerone + phosphate | cytoplasm | 3.1.3.1 | g.2606.peg.249 | -
glycerol-3-phosphate dehydrogenase (NADP) | Glycerol 3-phosphate + NADP+ -> Dihydroxyacetone phosphate + H+ + NADPH | cytoplasm | 1.1.1.94 | g.2606.peg.2096 or g.2606.peg.2096 | -
anteisoheptadecanoyl-Diacylglycerol kinase | 1,2-Dianteisoheptadecanoyl-sn-glycerol + ATP -> ADP + H+ + 1,2-dianteisoheptadecanoyl-sn-glycerol 3-phosphate (14-methyl-hexadecanoyl, anteiso-C17) | cytoplasm | 2.7.1.107 | g.2606.peg.437 | -
anteisopentadecanoyl-Diacylglycerol kinase | 1,2-Dianteisopentadecanoyl-sn-glycerol + ATP -> ADP + H+ + 1,2-dianteisopentadecanoyl-sn-glycerol 3-phosphate (12-methyl-tetradecanoyl, anteiso-C15) | cytoplasm | 2.7.1.107 | g.2606.peg.437 | -
isoheptadecanoyl-Diacylglycerol kinase | 1,2-Diisoheptadecanoyl-sn-glycerol + ATP -> ADP + H+ + 1,2-diisoheptadecanoyl-sn-glycerol 3-phosphate (15-methyl-hexadecanoyl, iso-C17) | cytoplasm | 2.7.1.107 | g.2606.peg.437 | -
isohexadecanoyl-Diacylglycerol kinase | 1,2-Diisohexadecanoyl-sn-glycerol + ATP -> ADP + H+ + 1,2-diisohexadecanoyl-sn-glycerol 3-phosphate (14-methyl-pentadecanoyl, iso-C16) | cytoplasm | 2.7.1.107 | g.2606.peg.437 | -
isopentadecanoyl-Diacylglycerol kinase | 1,2-Diisopentadecanoyl-sn-glycerol + ATP -> ADP + H+ + 1,2-diisopentadecanoyl-sn-glycerol 3-phosphate (13-methyl-tetradecanoyl, iso-C15) | cytoplasm | 2.7.1.107 | g.2606.peg.437 | -
isotetradecanoyl-Diacylglycerol kinase | 1,2-Diisotetradecanoyl-sn-glycerol + ATP -> ADP + H+ + 1,2-diisotetradecanoyl-sn-glycerol 3-phosphate (12-methyl-tridecanoyl, iso-C14) | cytoplasm | 2.7.1.107 | g.2606.peg.437 | -
Phosphoethanolamine Cytidyltransferase | CTP + O-phosphonatoethanaminium(1-) + H+ -> CDP-ethanolamine(1-) + Diphosphate | cytoplasm | 2.7.7.14 | g.2606.peg.575 | -

Genes: g.2606.peg.1747, g.2606.peg.876, g.2606.peg.710, g.2606.peg.1734, g.2606.peg.1422, g.2606.peg.249, g.2606.peg.20, g.2606.peg.684, g.2606.peg.437, g.2606.peg.274, g.2606.peg.1568, g.2606.peg.1823, g.2606.peg.337, g.2606.peg.2096, g.2606.peg.575, g.2606.peg.707, g.2606.peg.1965, g.2606.peg.1247, g.2606.peg.59, g.2606.peg.1172